One subsystem of Path2Models BMID000000141330, a genome-scale metabolic model of Aromatoleum aromaticum (strain EbN1): 15 reactions and 20 genes.
The model assigns no subsystems; reactions are grouped by the KEGG pathway of their KEGG reaction, so a group may be only a fragment of its pathway. Arrows are two-way because the pipeline did not curate directions.

reaction | equation | compartment | EC | gene rule | PMID
UDP-N-acetylmuramoyl-L-alanyl-D-glutamyl-meso-2,6-diaminoheptanedioate:D-alanyl-D-alanine ligase(ADP-forming) | H(+) + UDP-N-acetylmuramoyl-L-alanyl-D-glutamyl-6-carboxy-L-lysyl-D-alanyl-D-alanine + ADP + phosphate ⇌ UDP-N-acetylmuramoyl-L-alanyl-D-gamma-glutamyl-meso-2,6-diaminoheptanedioate(4-) + ATP + D-alanyl-D-alanine | intracellular | 6.3.2.10, 6.3.2.15 | ebA1449 or MetaCyc_GJTA_815_MONOMER | -
D-alanine:D-alanine ligase (ADP-forming) | H(+) + D-alanyl-D-alanine + ADP + phosphate ⇌ 2 D-alanine zwitterion + ATP | intracellular | 6.3.2.4 | ebA1442 or MetaCyc_GJTA_809_MONOMER | -
UDP-N-acetylmuramoyl-L-alanyl-D-glutamyl-L-lysine:alanyl-D-alanine ligase (ADP-forming) | H(+) + ADP + UDP-N-acetyl-alpha-D-muramoyl-L-alanyl-gamma-D-glutamyl-L-lysyl-D-alanyl-D-alanine + phosphate ⇌ ATP + D-alanyl-D-alanine + UDP-N-acetylmuramoyl-L-alanyl-D-gamma-glutamyl-L-lysine(3-) | intracellular | 6.3.2.10 | ebA1449 | -
UDP-N-acetylmuramoyl-L-alanyl-D-glutamate:(L)-meso-2,6-diaminoheptanedioate gamma-ligase (ADP-forming) | H(+) + UDP-N-acetylmuramoyl-L-alanyl-D-gamma-glutamyl-meso-2,6-diaminoheptanedioate(4-) + ADP + phosphate ⇌ ATP + meso-2,6-diaminopimelic acid dizwitterion + UDP-N-acetylmuramoyl-L-alanyl-D-glutamate(4-) | intracellular | 6.3.2.13 | ebA1450 or MetaCyc_GJTA_816_MONOMER | -
UDP-N-acetylmuramoyl-L-alanine:D-glutamate ligase(ADP-forming) | H(+) + ADP + phosphate + UDP-N-acetylmuramoyl-L-alanyl-D-glutamate(4-) ⇌ UDP-N-acetylmuramoyl-L-alaninate(3-) + ATP + D-glutamate | intracellular | 6.3.2.9 | ebA1447 or MetaCyc_GJTA_813_MONOMER | -
UDP-N-acetylmuramate:L-alanine ligase (ADP-forming) | H(+) + UDP-N-acetylmuramoyl-L-alaninate(3-) + ADP + phosphate ⇌ ATP + L-alanine zwitterion + UDP-N-acetyl-alpha-D-muramate | intracellular | 6.3.2.8 | ebA1443 or MetaCyc_GJTA_810_MONOMER | -
UDP-N-acetylmuramate:NADP+ oxidoreductase | H(+) + NADH(2-) + UDP-N-acetyl-3-O-(1-carboxylatovinyl)-alpha-D-glucosamine ⇌ UDP-N-acetyl-alpha-D-muramate + NAD(+) | intracellular | 1.1.1.158 | ebA3410 | -
UDP-N-acetylmuramate:NADP+ oxidoreductase | H(+) + UDP-N-acetyl-3-O-(1-carboxylatovinyl)-alpha-D-glucosamine + NADPH ⇌ NADP(+) + UDP-N-acetyl-alpha-D-muramate | intracellular | 1.1.1.158 | ebA3410 or MetaCyc_GJTA_1945_MONOMER | -
undecaprenyl-diphosphate phosphohydrolase | H2O + Undecaprenyl diphosphate ⇌ H(+) + ditrans,octacis-undecaprenyl phosphate + phosphate | intracellular | 3.6.1.27 | ebA1726 | -
UDPMurAc(oyl-L-Ala-D-gamma-Glu-L-Lys-D-Ala-D-Ala):undecaprenyl-phosphate phospho-N-acetylmuramoyl-pentapeptide-transferase | undecaprenyldiphosphonato-N-acetylmuramoyl-L-alanyl-D-gamma-glutamyl-L-lysyl-D-alanyl-D-alanine + UMP(2-) ⇌ UDP-N-acetyl-alpha-D-muramoyl-L-alanyl-gamma-D-glutamyl-L-lysyl-D-alanyl-D-alanine + ditrans,octacis-undecaprenyl phosphate | intracellular | 2.7.8.13 | ebA1448 | -
UDP-N-acetylmuramoyl-L-alanyl-gamma-D-glutamyl-meso-2,6-diaminopimeloyl-D-alanyl-D-alanine:undecaprenyl-phosphate phospho-N-acetylmuramoyl-pentapeptide-transferase | UDP-N-acetylmuramoyl-L-alanyl-D-glutamyl-6-carboxy-L-lysyl-D-alanyl-D-alanine + ditrans,octacis-undecaprenyl phosphate ⇌ N-acetylmuramoyl-L-alanyl-D-glutamyl-meso-2,6-diaminopimelyl-D-alanyl-D-alanine-diphosphoundecaprenol + UMP(2-) | intracellular | 2.7.8.13 | ebA1448 or MetaCyc_GJTA_814_MONOMER | -
UDP-N-acetyl-D-glucosamine:undecaprenyl-diphospho-N-acetylmuramoyl-L-alanyl-gamma-D-glutamyl-meso-2,6-diaminopimeloyl-D-alanyl-D-alanine 4-beta-N-acetylglucosaminlytransferase | H(+) + N-acetylmuramoyl-L-alanyl-D-glutamyl-meso-2,6-diaminopimelyl-D-alanyl-D-alanine-diphosphoundecaprenyl-N-acetylglucosamine + UDP ⇌ N-acetylmuramoyl-L-alanyl-D-glutamyl-meso-2,6-diaminopimelyl-D-alanyl-D-alanine-diphosphoundecaprenol + UDP-N-acetyl-alpha-D-glucosamine(2-) | intracellular | 2.4.1.227 | ebA1444 or MetaCyc_GJTA_811_MONOMER | -
Phosphoenolpyruvate:UDP-N-acetyl-D-glucosamine 1-carboxyvinyl-transferase | UDP-N-acetyl-alpha-D-glucosamine(2-) + phosphoenolpyruvate ⇌ UDP-N-acetyl-3-O-(1-carboxylatovinyl)-alpha-D-glucosamine + phosphate | intracellular | 2.5.1.7 | ebA1302 or MetaCyc_GJTA_717_MONOMER | -
UDP-N-acetyl-D-glucosamine:N-acetyl-alpha-D-muramyl(oyl-L-Ala-gamma-D-Glu-L-Lys-D-Ala-D-Ala)-diphosphoundecaprenol 4-beta-N-acetylglucosaminlytransferase | H(+) + undecaprenyldiphosphonato-N-acetyl-(N-acetylglucosaminyl)muramoyl-L-alanyl-gamma-D-glutamyl-L-lysyl-D-alanyl-D-alanine + UDP ⇌ undecaprenyldiphosphonato-N-acetylmuramoyl-L-alanyl-D-gamma-glutamyl-L-lysyl-D-alanyl-D-alanine + UDP-N-acetyl-alpha-D-glucosamine(2-) | intracellular | 2.4.1.227 | ebA1444 or MetaCyc_GJTA_811_MONOMER | -
ATP:undecaprenol phosphotransferase | H(+) + ADP + ditrans,octacis-undecaprenyl phosphate ⇌ ATP + di-trans,poly-cis-undecaprenol | intracellular | 2.7.1.66 | MetaCyc_GJTA_951_MONOMER | -

Genes: ebA1449, MetaCyc_GJTA_815_MONOMER, ebA1450, MetaCyc_GJTA_816_MONOMER, ebA1443, MetaCyc_GJTA_810_MONOMER, ebA1447, MetaCyc_GJTA_813_MONOMER, ebA1442, MetaCyc_GJTA_809_MONOMER, ebA1302, MetaCyc_GJTA_717_MONOMER, ebA3410, MetaCyc_GJTA_1945_MONOMER, ebA1726, ebA1444, MetaCyc_GJTA_811_MONOMER, ebA1448, MetaCyc_GJTA_814_MONOMER, MetaCyc_GJTA_951_MONOMER

Subsystem: Peptidoglycan biosynthesis